Generic genome-scale metabolic model of Homo sapiens (QuantitativeBiology/ai-hackathon-humangem): Fatty acid oxidation (part 2 of 3)
Organism: Homo sapiens
437 reactions and 70 genes.

reaction | equation | compartment | EC | gene rule | PMID
MAR03366: acyl-CoA oxidase | arachidonoyl-CoA + O2 → 2-trans-cis,cis,cis,cis-4,8,11,14-eicosapentaenoyl-CoA + H2O2 | mitochondria | 1.3.3.6 | ACOX1 | 10407780, 7775433
MAR05373: Fatty Acid Beta Oxidation (C20:4->C18:4), Mitochondrial | arachidonoyl-CoA + CoA + FAD + H2O + NAD+ → acetyl-CoA + FADH2 + H+ + NADH + 3,6,9,12-octadecatetraenoyl-CoA | mitochondria | - | ACADVL and HADHA and HADHB | 20195903, 20490924, 17143551
MAR05367: Isomerization of (C18:4), Mitochondrial | 3,6,9,12-octadecatetraenoyl-CoA → 2,6,9,12-octadecatetraenoyl-CoA | mitochondria | 5.3.3.8 | ECI1 | 15351645
MAR05360: Fatty Acid Beta Oxidation (C18:4->C16:3), Mitochondrial | CoA + H2O + NAD+ + 2,6,9,12-octadecatetraenoyl-CoA → (4Z,7Z,10Z)-hexadecatrienoyl-CoA + acetyl-CoA + H+ + NADH | mitochondria | - | HADHA and HADHB | 20195903, 20490924, 17143551
MAR00970: Beta Oxidation of Long Chain Fatty Acid | (4Z,7Z,10Z,13Z,16Z,19Z)-docosahexaenoyl-CoA + CoA + H2O + NAD+ → (5Z,8Z,11Z,14Z,17Z)-eicosapentaenoyl-CoA + acetyl-CoA + H+ + NADH | mitochondria | 4.2.1.74 | (ACADL and ECI1 and ECH1 and DECR1 and HADHA and HADHB) or (ACADL and ECI2 and ECH1 and DECR1 and HADHA and HADHB) or (ACAD9 and ECI1 and ECH1 and DECR1 and HADHA and HADHB) or (ACAD9 and ECI2 and ECH1 and DECR1 and HADHA and HADHB) | 2565344, 3035565
MAR00923: Beta Oxidation of Fatty Acid | (5Z,8Z,11Z,14Z,17Z)-eicosapentaenoyl-CoA + CoA + H2O + NAD+ → (6Z,9Z,12Z,15Z)-octadecatetraenoyl-CoA + acetyl-CoA + H+ + NADH | mitochondria | 4.2.1.74 | ACADM or ACADS | -
MAR05376: Fatty Acid Beta Oxidation (C20:5->C18:5), Mitochondrial | (5Z,8Z,11Z,14Z,17Z)-eicosapentaenoyl-CoA + CoA + FAD + H2O + NAD+ → acetyl-CoA + FADH2 + H+ + NADH + 3,6,9,12,15-octadecapentenoyl-CoA | mitochondria | - | ACADVL and HADHA and HADHB | 20195903, 20490924, 17143551
MAR05370: Isomerization (C18:5), Mitochondrial | 3,6,9,12,15-octadecapentenoyl-CoA → 2,6,9,12,15-octadecapentenoyl-CoA | mitochondria | 5.3.3.8 | ECI1 | 15351645
MAR05369: Fatty Acid Beta Oxidation (C18:5->C16:4), Mitochondrial | CoA + H2O + NAD+ + 2,6,9,12,15-octadecapentenoyl-CoA → acetyl-CoA + H+ + NADH + 4,7,10,13-hexadecatetraenoyl-CoA | mitochondria | - | ACADVL and HADHA and HADHB | 20195903, 20490924, 17143551
MAR11752: acyl-CoA thioesterase | (5Z,8Z,11Z,14Z,17Z)-eicosapentaenoyl-CoA + H2O → CoA + H+ + 5,8,11,14,17-eicosapentenoic acid | mitochondria | 3.1.2.2 | ACOT7 or ACOT8 or ACOT13 or ACOT2 | 11755680
MAR00975: Beta Oxidation of Long Chain Fatty Acid | (15Z)-tetracosenoyl-CoA + 3 CoA + 3 FAD + 3 H2O + 3 NAD+ → 3 acetyl-CoA + 3 FADH2 + 3 H+ + 3 NADH + oleoyl-CoA | peroxisome | 4.2.1.74 | (ACAA1 and HSD17B4 and ACOX1) or (ACAA1 and EHHADH and ACOX1) | -
MAR00977: Beta Oxidation of Long Chain Fatty Acid | (9Z,12Z,15Z,18Z)-tetracosatetraenoyl-CoA + CoA + FAD + H2O + NAD+ → (7Z,10Z,13Z,16Z)-docosatetraenoyl-CoA + acetyl-CoA + FADH2 + H+ + NADH | peroxisome | 4.2.1.74 | (ACAA1 and HSD17B4 and ACOX1) or (ACAA1 and EHHADH and ACOX1) | -
MAR00978: Beta Oxidation of Long Chain Fatty Acid | (9Z,12Z,15Z,18Z,21Z)-tetracosapentaenoyl-CoA + CoA + FAD + H2O + NAD+ → (7Z,10Z,13Z,16Z,19Z)-docosapentaenoyl-CoA + acetyl-CoA + FADH2 + H+ + NADH | peroxisome | 4.2.1.74 | (ACAA1 and HSD17B4 and ACOX1) or (ACAA1 and EHHADH and ACOX1) | -
MAR00982: Beta Oxidation of Long Chain Fatty Acid | (6Z,9Z,12Z,15Z,18Z)-tetracosapentaenoyl-CoA + CoA + FAD + H2O + NAD+ → (4Z,7Z,10Z,13Z,16Z)-docosapentaenoyl-CoA + acetyl-CoA + FADH2 + H+ + NADH | peroxisome | 4.2.1.74 | (ACAA1 and HSD17B4 and ACOX1) or (ACAA1 and EHHADH and ACOX1) | -
MAR00968: Beta Oxidation of Long Chain Fatty Acid | (4Z,7Z,10Z,13Z,16Z)-docosapentaenoyl-CoA + CoA + FAD + H2O + NAD+ → (5Z,8Z,11Z,14Z,17Z)-eicosapentaenoyl-CoA + acetyl-CoA + FADH2 + H+ + NADH | peroxisome | 4.2.1.74 | (ACAA1 and HSD17B4 and ACOX1) or (ACAA1 and EHHADH and ACOX1) | -
MAR00927: Beta Oxidation of Long Chain Fatty Acid | (5Z,8Z,11Z,14Z,17Z)-eicosapentaenoyl-CoA + CoA + H2O + NAD+ → (6Z,9Z,12Z,15Z)-octadecatetraenoyl-CoA + acetyl-CoA + H+ + NADH | peroxisome | 4.2.1.74 | (ACAA1 and EHHADH and ACOX1) or (ACAA1 and HSD17B4 and ACOX1) | -
MAR00833: Beta Oxidation of Long Chain Fatty Acid | (6Z,9Z,12Z,15Z)-octadecatetraenoyl-CoA + 5 CoA + FAD + 5 H2O + 5 NAD+ → 5 acetyl-CoA + FADH2 + 5 H+ + 5 NADH + octanoyl-CoA | peroxisome | 4.2.1.74 | (ACAA1 and HSD17B4 and ACOX1) or (ACAA1 and EHHADH and ACOX1) | -
MAR05366: Fatty Acid Beta Oxidation (C18:4->C16:4), Peroxisomal | (6Z,9Z,12Z,15Z)-octadecatetraenoyl-CoA + CoA + FAD + H2O + NAD+ → acetyl-CoA + FADH2 + H+ + NADH + 4,7,10,13-hexadecatetraenoyl-CoA | peroxisome | - | ACAA1 and EHHADH and HSD17B4 and ACOX1 | 20558530
MAR05300: Fatty Acid Beta Oxidation (C16:4->C16:5), Peroxisomal | FAD + 4,7,10,13-hexadecatetraenoyl-CoA → FADH2 + 2,4,7,10,13-hexadecapentaenoyl-CoA | peroxisome | 1.3.3.6 | ACOX1 | 18536048, 17458872
MAR05321: Fatty Acid Beta Oxidation (C16:5->C16:4), Peroxisomal | H+ + NADPH + 2,4,7,10,13-hexadecapentaenoyl-CoA → NADP+ + 3,7,10,13-hexadecatetraenoyl-CoA | peroxisome | 1.3.1.124 | DECR2 | 11514237
MAR05309: Isomerization (C16:4), Peroxisomal | 3,7,10,13-hexadecatetraenoyl-CoA → 2,7,10,13-hexadecatetraenoyl-CoA | peroxisome | - | EHHADH or ECI2 | 1495956, 2303409, 10419495, 3582650
MAR05256: Fatty Acid Beta Oxidation (C16:4->C14:3), Peroxisomal | CoA + H2O + NAD+ + 2,7,10,13-hexadecatetraenoyl-CoA → acetyl-CoA + H+ + NADH + 5,8,11-tetradecatrienoyl-CoA | peroxisome | - | ACAA1 and EHHADH and HSD17B4 | 7876265, 20558530
MAR05178: Fatty Acid Beta Oxidation (C14:3->C12:3), Peroxisomal | CoA + FAD + H2O + NAD+ + 5,8,11-tetradecatrienoyl-CoA → acetyl-CoA + FADH2 + H+ + NADH + 3,6,9-dodecatrienoyl-CoA | peroxisome | - | ACAA1 and EHHADH and HSD17B4 and ACOX1 | 20558530
MAR05093: Isomerization (C12:3), Peroxisomal | 3,6,9-dodecatrienoyl-CoA → 2,6,9-dodecatrienoyl-CoA | peroxisome | - | EHHADH or ECI2 | 1495956, 2303409, 10419495, 3582650
MAR05086: Fatty Acid Beta Oxidation (C12:3->C10:2), Peroxisomal | CoA + H2O + NAD+ + 2,6,9-dodecatrienoyl-CoA → acetyl-CoA + H+ + NADH + 4,7-decadienoyl-CoA | peroxisome | - | ACAA1 and EHHADH and HSD17B4 | 20558530, 20064629
MAR04981: Fatty Acid Beta Oxidation (C10:2->C10:3), Peroxisomal | FAD + 4,7-decadienoyl-CoA → FADH2 + 2,4,7-decatrienoyl-CoA | peroxisome | 1.3.3.6 | ACOX1 | 18536048, 17458872
MAR05017: Fatty Acid Beta Oxidation (C10:3->C10:2), Peroxisomal | H+ + NADPH + 2,4,7-decatrienoyl-CoA → NADP+ + 3,7-decadienoyl-CoA | peroxisome | 1.3.1.124 | DECR2 | 11514237
MAR04991: Isomerization (C10:2), Peroxisomal | 3,7-decadienoyl-CoA → 2,7-decadienoyl-CoA | peroxisome | - | EHHADH or ECI2 | 1495956, 2303409, 10419495, 3582650
MAR04987: Fatty Acid Beta Oxidation (C10:2->C8:1), Peroxisomal | CoA + H2O + NAD+ + 2,7-decadienoyl-CoA → acetyl-CoA + H+ + NADH + 5-octenoyl-CoA | peroxisome | - | ACAA1 and EHHADH and HSD17B4 | 20558530
MAR06322: Fatty Acid Beta Oxidation (C8:1->C6:1), Peroxisomal | CoA + FAD + H2O + NAD+ + 5-octenoyl-CoA → acetyl-CoA + FADH2 + H+ + NADH + 3-hexenoyl-CoA | peroxisome | - | ACAA1 and EHHADH and HSD17B4 and ACOX1 | 20558530
MAR06282: Isomerization (C6:1), Peroxisomal | 3-hexenoyl-CoA → (2E)-hexenoyl-CoA | peroxisome | - | EHHADH or ECI2 | 1495956, 2303409, 10419495, 3582650
MAR06280: Fatty Acid Beta Oxidation (C6:1->C4:0), Peroxisomal | (2E)-hexenoyl-CoA + CoA + H2O + NAD+ → acetyl-CoA + butyryl-CoA + H+ + NADH | peroxisome | - | ACAA1 and EHHADH and HSD17B4 | 20064629
MAR05382: Fatty Acid Beta Oxidation (C22:5->C22:6), Peroxisomal | (4Z,7Z,10Z,13Z,16Z)-docosapentaenoyl-CoA + FAD → FADH2 + 2,4,7,10,13,16-docosahexenoyl-CoA | peroxisome | 1.3.3.6 | ACOX1 | 18536048, 17458872
MAR05405: Fatty Acid Beta Oxidation (C22:6->C22:5), Peroxisomal | H+ + NADPH + 2,4,7,10,13,16-docosahexenoyl-CoA → NADP+ + 3,7,10,13,16-docosapentenoyl-CoA | peroxisome | 1.3.1.124 | DECR2 | 11514237
MAR05402: Isomerization (C22:5), Peroxisomal | 3,7,10,13,16-docosapentenoyl-CoA → (2E,7Z,10Z,13Z,16Z)-docosapentaenoyl-CoA | peroxisome | - | EHHADH or ECI2 | 1495956, 2303409, 10419495, 3582650
MAR05379: Fatty Acid Beta Oxidation (C22:5->C20:4), Peroxisomal | (2E,7Z,10Z,13Z,16Z)-docosapentaenoyl-CoA + CoA + H2O + NAD+ → acetyl-CoA + arachidonoyl-CoA + H+ + NADH | peroxisome | - | ACAA1 and EHHADH and HSD17B4 | 20064629
MAR01001: Beta Oxidation of Long Chain Fatty Acid | (6Z,9Z,12Z,15Z,18Z,21Z)-tetracosahexaenoyl-CoA + CoA + FAD + H2O + NAD+ → (4Z,7Z,10Z,13Z,16Z,19Z)-docosahexaenoyl-CoA + acetyl-CoA + FADH2 + H+ + NADH | peroxisome | 4.2.1.74 | (ACAA1 and HSD17B4 and ACOX1) or (ACAA1 and EHHADH and ACOX1) | -
MAR00972: Beta Oxidation of Long Chain Fatty Acid | (4Z,7Z,10Z,13Z,16Z,19Z)-docosahexaenoyl-CoA + CoA + H2O + NAD+ → (5Z,8Z,11Z,14Z,17Z)-eicosapentaenoyl-CoA + acetyl-CoA + H+ + NADH | peroxisome | 4.2.1.74 | (ACAA1 and HSD17B4 and ACOX1) or (ACAA1 and EHHADH and ACOX1) | -
MAR01005: Beta Oxidation of Long Chain Fatty Acid | CoA + FAD + H2O + hexacosanoyl-CoA + NAD+ → acetyl-CoA + FADH2 + H+ + NADH + tetracosanoyl-CoA | peroxisome | 4.2.1.74 | (ACAA1 and HSD17B4 and ACOX1) or (ACAA1 and EHHADH and ACOX1) | -
MAR00974: Beta Oxidation of Long Chain Fatty Acid | 2 CoA + 2 FAD + 2 H2O + 2 NAD+ + tetracosanoyl-CoA → 2 acetyl-CoA + eicosanoyl-CoA + 2 FADH2 + 2 H+ + 2 NADH | peroxisome | 4.2.1.74 | (ACAA1 and HSD17B4 and ACOX1) or (ACAA1 and EHHADH and ACOX1) | -
MAR00872: Beta Oxidation of Long Chain Fatty Acid | CoA + eicosanoyl-CoA + FAD + H2O + NAD+ → acetyl-CoA + FADH2 + H+ + NADH + stearoyl-CoA | peroxisome | 4.2.1.74 | (ACAA1 and HSD17B4 and ACOX1) or (ACAA1 and EHHADH and ACOX1) | -
MAR00777: Beta Oxidation of Long Chain Fatty Acid | CoA + FAD + H2O + NAD+ + stearoyl-CoA → acetyl-CoA + FADH2 + H+ + NADH + palmitoyl-CoA | peroxisome | 2.3.1.16 | (ACAA1 and HSD17B4 and ACOX1) or (ACAA1 and EHHADH and ACOX1) | -
MAR00759: Beta Oxidation of Long Chain Fatty Acid | 4 CoA + 4 FAD + 4 H2O + 4 NAD+ + palmitoyl-CoA → 4 acetyl-CoA + 4 FADH2 + 4 H+ + 4 NADH + octanoyl-CoA | peroxisome | 4.2.1.74 | (ACAA1 and HSD17B4 and ACOX1) or (ACAA1 and EHHADH and ACOX1) | -
MAR02121: palmitoyl-CoA:L-carnitine O-palmitoyltransferase | L-carnitine + palmitoyl-CoA ⇌ CoA + L-palmitoylcarnitine | peroxisome | 2.3.1.21 | CPT1A and CPT2 | 1735445, 1988962, 2355017, 6361812, 7892212
MAR05327: Fatty Acid Beta Oxidation (C16->C14), Peroxisomal | CoA + FAD + H2O + NAD+ + palmitoyl-CoA → acetyl-CoA + FADH2 + H+ + myristoyl-CoA + NADH | peroxisome | - | ACAA1 and EHHADH and HSD17B4 and ACOX1 | 11411544, 7876265
MAR05180: Fatty Acid Beta Oxidation (C14->C12), Peroxisomal | CoA + FAD + H2O + myristoyl-CoA + NAD+ → acetyl-CoA + FADH2 + H+ + lauroyl-CoA + NADH | peroxisome | - | ACAA1 and EHHADH and HSD17B4 and ACOX1 | 11411544
MAR05097: Fatty Acid Beta Oxidation (C12->C10), Peroxisomal | CoA + FAD + H2O + lauroyl-CoA + NAD+ → acetyl-CoA + decanoyl-CoA + FADH2 + H+ + NADH | peroxisome | - | ACAA1 and EHHADH and HSD17B4 and ACOX1 | 11411544
MAR05025: Fatty Acid Beta Oxidation (C10->C8), Peroxisomal | CoA + decanoyl-CoA + FAD + H2O + NAD+ → acetyl-CoA + FADH2 + H+ + NADH + octanoyl-CoA | peroxisome | - | ACAA1 and EHHADH and HSD17B4 and ACOX1 | 11411544
MAR05431: Fatty Acid Beta Oxidation (C24->C22), Peroxisomal | CoA + FAD + H2O + NAD+ + tetracosanoyl-CoA → acetyl-CoA + docosanoyl-CoA + FADH2 + H+ + NADH | peroxisome | - | ACAA1 and EHHADH and HSD17B4 and ACOX1 | 2117919
MAR05421: Fatty Acid Beta Oxidation (C22->C20), Peroxisomal | CoA + docosanoyl-CoA + FAD + H2O + NAD+ → acetyl-CoA + eicosanoyl-CoA + FADH2 + H+ + NADH | peroxisome | - | ACAA1 and EHHADH and HSD17B4 and ACOX1 | 11124748
MAR01441: Transport into the Mitochondria (Carnitine) | hexacosanoylcarnitine [cytosol] ⇌ hexacosanoylcarnitine [mitochondria] | several | - | SLC25A20 | -
MAR01452: Heptadecanoate Transport into the Mitochondria | heptadecanoylcarnitine [cytosol] ⇌ heptadecanoylcarnitine [mitochondria] | several | 1.1.1.88 | SLC25A20 | 14598172
MAR01475: Lecithin-Cholesterol Acyltransferase | cholesterol + PC-LD pool → 2-lysolecithin pool + cholesterol-ester pool | extracellular | 2.3.1.43 | LCAT | 11435418, 11966470
MAR01482: Transport into the Mitochondria (Carnitine) | tetracosanoylcarnitine [cytosol] ⇌ tetracosanoylcarnitine [mitochondria] | several | - | SLC25A20 | -
MAR01486: Transport into the Mitochondria (Carnitine) | (6Z,9Z)-octadecadienoylcarnitine [cytosol] ⇌ (6Z,9Z)-octadecadienoylcarnitine [mitochondria] | several | 4.4.1.5 | SLC25A20 | -
MAR01487: Transport into the Mitochondria (Carnitine) | linoleic-carnitine [cytosol] ⇌ linoleic-carnitine [mitochondria] | several | - | SLC25A20 | -
MAR01492: Transport into the Mitochondria (Carnitine) | gamma-linolenoylcarnitine [cytosol] ⇌ gamma-linolenoylcarnitine [mitochondria] | several | - | SLC25A20 | -
MAR01517: malonyl-CoA-acp transacylase, mitochondrial | [ACP] + malonyl-CoA ⇌ CoA + malonyl-[ACP] | mitochondria | 2.3.1.39 | MCAT | 12882974
MAR01559: Transport into the Mitochondria (Carnitine) | (15Z)-tetracosenoylcarnitine [cytosol] ⇌ (15Z)-tetracosenoylcarnitine [mitochondria] | several | 1.14.13.39 | SLC25A20 | -
MAR01587: Transport into the Cytosol from Peroxisome (Carnitine) | O-propanoylcarnitine [peroxisome] → O-propanoylcarnitine [cytosol] | several | - | - | 7654220
MAR01588: Transport into the Mitochondria from Cytosol (Carnitine) | O-propanoylcarnitine [cytosol] ⇌ O-propanoylcarnitine [mitochondria] | several | - | SLC25A20 | 7654220
MAR01671: Pentadecanoate Transport into the Mitochondria | pentadecanoylcarnitine [cytosol] ⇌ pentadecanoylcarnitine [mitochondria] | several | 4.2.1.17 | SLC25A20 | 14598172
MAR01675: peroxisomal acyl-CoA thioesterase | H2O + (3R)-phytanoyl-CoA → CoA + H+ + (3R)-phytanic acid | peroxisome | 3.1.2.2 | ACOT2 | 10944470
MAR01721: Transport into the Mitochondria (Carnitine) | (6Z,9Z,12Z,15Z)-octadecatetraenoylcarnitine [cytosol] ⇌ (6Z,9Z,12Z,15Z)-octadecatetraenoylcarnitine [mitochondria] | several | 2.4.3.7 | SLC25A20 | -
MAR01755: Transport into the Mitochondria (Carnitine) | (9Z,12Z,15Z,18Z,21Z)-tetracosapentaenoylcarnitine [cytosol] ⇌ (9Z,12Z,15Z,18Z,21Z)-tetracosapentaenoylcarnitine [mitochondria] | several | - | SLC25A20 | -
MAR01763: Transport into the Mitochondria (Carnitine) | (6Z,9Z,12Z,15Z,18Z)-tetracosapentaenoylcarnitine [cytosol] ⇌ (6Z,9Z,12Z,15Z,18Z)-tetracosapentaenoylcarnitine [mitochondria] | several | 3.6.1.15 | SLC25A20 | -
MAR01775: Transport into the Mitochondria (Carnitine) | (9Z,12Z,15Z,18Z)-tetracosatetraenoylcarnitine [cytosol] ⇌ (9Z,12Z,15Z,18Z)-tetracosatetraenoylcarnitine [mitochondria] | several | - | SLC25A20 | -
MAR01799: Transport into the Mitochondria (Carnitine) | (5Z,8Z,11Z,14Z,17Z)-eicosapentaenoylcarnitine [cytosol] ⇌ (5Z,8Z,11Z,14Z,17Z)-eicosapentaenoylcarnitine [mitochondria] | several | 1.11.1.7 | SLC25A20 | -
MAR01814: Transport into the Mitochondria (Carnitine) | tetradecenoylcarnitine(5) [cytosol] ⇌ tetradecenoylcarnitine(5) [mitochondria] | several | 2.7.1.28 | SLC25A20 | -
MAR02310: Long-Chain-Fatty-Acid-Coa Ligase | ATP + CoA + palmitolate → (2E)-hexadecenoyl-CoA + AMP + PPi | endoplasmic reticulum | 6.2.1.3 | ACSL4 or ACSL3 or ACSBG2 or SLC27A2 or ACSL1 or ACSL6 or ACSL5 | 8584017
MAR02313: Long-Chain-Fatty-Acid-Coa Ligase | ATP + CoA + 8 H+ + stearidonic acid → AMP + PPi + stearoyl-CoA | endoplasmic reticulum | 6.2.1.3 | ACSL4 or ACSL3 or ACSBG2 or SLC27A2 or ACSL1 or ACSL6 or ACSL5 | 8584017
MAR02314: Long-Chain-Fatty-Acid-Coa Ligase | ATP + CoA + linolenate → AMP + gamma-linolenoyl-CoA + PPi | endoplasmic reticulum | 6.2.1.3 | ACSL4 or ACSL3 or ACSBG2 or SLC27A2 or ACSL1 or ACSL6 or ACSL5 | 8584017
MAR03393: microsomal epoxide hydrolase (gamma-linolenoyl-CoA) | gamma-linolenoyl-CoA + H+ + malonyl-CoA → 3-oxo-dihomo-gamma-linolenoyl-CoA + CO2 + CoA | endoplasmic reticulum | 3.3.2.9 | ELOVL5 or ELOVL1 or ELOVL6 or ELOVL2 | 10970790
MAR02381: long-chain-acyl-CoA dehydrogenase | 3-oxooleoyl-CoA + CoA → acetyl-CoA + palmitoleoyl-CoA | mitochondria | 2.3.1.86 | HADHB or ACAA2 | -
MAR02492: 3-hydroxyacyl-CoA dehydrogenase | (3S)-3-hydroxylinoleoyl-CoA + NAD+ ⇌ 3-oxolinoleoyl-CoA + H+ + NADH | cytosol | 1.1.1.35 | - | 7846063
MAR02786: long-chain-fatty-acid-CoA ligase | ATP + CoA + linoleate → AMP + linoleoyl-CoA + PPi | mitochondria | 6.2.1.3 | ACSL4 or ACSL3 or ACSL1 or ACSL6 or ACSL5 | 10479480, 10675551, 11707336, 9784915
MAR00785: Beta Oxidation of Fatty Acid | 5 CoA + 3 FAD + 5 H2O + linoleoyl-CoA + 5 NAD+ → 5 acetyl-CoA + 3 FADH2 + 5 H+ + 5 NADH + octanoyl-CoA | mitochondria | 4.2.1.74 | ACADM or ACADS | -
MAR05357: Fatty Acid Beta Oxidation (C18:2->C18:2Oh), Mitochondrial | FAD + H2O + linoleoyl-CoA → FADH2 + 3-hydroxyoctadecadienoyl-CoA | mitochondria | - | ACADVL and HADHA | 9510849
MAR06688: Transport of 3-hydroxyoctadecadienoyl-CoA from Mitochondria into Cytosol | 3-hydroxyoctadecadienoyl-CoA [mitochondria] ⇌ 3-hydroxyoctadecadienoyl-CoA [cytosol] | several | - | DBI | 20511713, 11859412, 16908521, 8001684
MAR02802: long-chain-fatty-acid-CoA ligase | ATP + CoA + linoleate → AMP + linoleoyl-CoA + PPi | peroxisome | 6.2.1.3 | ACSL4 or ACSL3 or SLC27A2 or ACSL1 or ACSL6 or ACSL5 | 10479480, 10675551, 11707336, 9784915
MAR02122: palmitoyl-CoA:L-carnitine O-palmitoyltransferase | L-carnitine + linoleoyl-CoA → CoA + linoleic-carnitine | peroxisome | 2.3.1.21 | CPT1A and CPT2 | 1735445, 1988962, 2355017, 6361812, 7892212
MAR02820: 3-hydroxyacyl-CoA dehydrogenase | (3S)-3-hydroxy-cis,cis-palmito-7,10-dienoyl-CoA + NAD+ ⇌ 3-oxo-cis,cis-7,10-hexadecadienoyl-CoA + H+ + NADH | cytosol | 1.1.1.35 | - | 10407780, 7775433
MAR02826: 3-hydroxyacyl-CoA dehydrogenase | 3(S)-hydroxy-(5Z,8Z)-tetradecadienoyl-CoA + NAD+ ⇌ 3-oxo-cis,cis-5,8-tetradecadienoyl-CoA + H+ + NADH | cytosol | 1.1.1.35 | - | 11451959
MAR02828: 3-hydroxyacyl-CoA dehydrogenase | (3S)-3-hydroxydodec-cis-6-enoyl-CoA + NAD+ ⇌ 3-oxolaur-6-cis-enoyl-CoA + H+ + NADH | cytosol | 1.1.1.35 | - | 11451959
MAR03266: 3-hydroxyacyl-CoA dehydrogenase | (S)-3-hydroxypalmitoleoyl-CoA + NAD+ ⇌ 3-oxopalmitoleoyl-CoA + H+ + NADH | cytosol | 1.1.1.35 | - | 11427448, 7923814, 8319713, 9920399
MAR03267: 3-hydroxyacyl-CoA dehydrogenase | cis-(3S)-hydroxytetradec-7-enoyl-CoA + NAD+ ⇌ 3-oxomyrist-7-enoyl-CoA + H+ + NADH | cytosol | 1.1.1.35 | - | 11427448, 7923814, 8319713, 9920399
MAR03268: 3-hydroxyacyl-CoA dehydrogenase | NAD+ + 3(S)-3-hydroxydodecen-(5Z)-oyl-CoA ⇌ H+ + NADH + 3-oxolaur-cis-5-enoyl-CoA | cytosol | 1.1.1.35 | - | 11427448
MAR03273: long-chain-fatty-acid-CoA ligase | ATP + CoA + palmitolate → AMP + palmitoleoyl-CoA + PPi | mitochondria | 6.2.1.3 | ACSL4 or ACSL3 or ACSL1 or ACSL6 or ACSL5 | 10479480, 9784915
MAR03274: long-chain-fatty-acid-CoA ligase | ATP + CoA + palmitolate → AMP + palmitoleoyl-CoA + PPi | peroxisome | 6.2.1.3 | ACSL4 or ACSL3 or SLC27A2 or ACSL1 or ACSL6 or ACSL5 | 10479480, 9784915
MAR03291: acyl-CoA dehydrogenase long chain (trans,cis-dodeca-2,5-dienoyl-CoA) | FADH2 + trans,cis-dodeca-2,5-dienoyl-CoA ⇌ (5Z)-dodecenoyl-CoA + FAD | mitochondria | 1.3.8.7, 1.3.8.8, 1.3.8.9 | ACADL | 1047780, 11135616, 8973539
MAR03295: medium-chain acyl-CoA dehydrogenase (trans,cis-dodeca-2,5-dienoyl-CoA) | FADH2 + trans,cis-dodeca-2,5-dienoyl-CoA ⇌ (5Z)-dodecenoyl-CoA + FAD | peroxisome | 1.3.8.7, 1.3.8.8, 1.3.8.9 | ACOX3 or ACOX1 | 1047780, 11135616, 8973539
MAR03297: enoyl-CoA hydratase | H2O + trans,cis-dodeca-2,5-dienoyl-CoA ⇌ 3(S)-3-hydroxydodecen-(5Z)-oyl-CoA | mitochondria | 4.2.1.17 | HADHA or ECHS1 or HADHB | 10407780, 7923814, 9568246, 9920399
MAR03269: 3-hydroxyacyl-CoA dehydrogenase | NAD+ + 3(S)-3-hydroxydodecen-(5Z)-oyl-CoA ⇌ H+ + NADH + 3-oxolaur-cis-5-enoyl-CoA | mitochondria | 1.1.1.35 | HADHA or HSD17B10 | 11427448
MAR03299: enoyl-CoA hydratase | H2O + trans,cis-dodeca-2,5-dienoyl-CoA ⇌ 3(S)-3-hydroxydodecen-(5Z)-oyl-CoA | peroxisome | 4.2.1.17 | EHHADH | 10407780, 7923814, 9568246, 9920399
MAR03270: 3-hydroxyacyl-CoA dehydrogenase | NAD+ + 3(S)-3-hydroxydodecen-(5Z)-oyl-CoA ⇌ H+ + NADH + 3-oxolaur-cis-5-enoyl-CoA | peroxisome | 1.1.1.35 | EHHADH or HSD17B4 | 11427448
MAR03371: acyl-CoA oxidase | (5Z,8Z)-tetradecadienoyl-CoA + O2 → H2O2 + trans-2-cis,cis-5,8-tetradecatrienoyl-CoA | mitochondria | 1.3.3.6 | ACOX1 | 10407780, 7775433
MAR03374: dodecenoyl-CoA isomerase | trans-2-cis,cis-5,8-tetradecatrienoyl-CoA ⇌ (3E,5Z,8Z)-tetradecatrienoyl-CoA | mitochondria | 5.3.3.8 | ECI1 or ECI2 | 10407780, 7775433
MAR03376: enoyl-CoA hydratase ((3E,5Z,8Z)-tetradecatrienoyl-CoA) | (3E,5Z,8Z)-tetradecatrienoyl-CoA ⇌ trans-2-cis,cis-4,8-tetradecatrienoyl-CoA | mitochondria | 2.3.1.16 | ECH1 | 10407780, 7775433
MAR03377: 2,4-dienoyl-CoA reductase (nadph) | H+ + NADPH + trans-2-cis,cis-4,8-tetradecatrienoyl-CoA ⇌ NADP+ + trans-3-cis-8-tetradecadienoyl-CoA | mitochondria | 1.3.1.34 | DECR1 | 10407780, 7775433
MAR03378: dodecenoyl-CoA isomerase | trans-2-cis-8-tetradecadienoyl-CoA ⇌ trans-3-cis-8-tetradecadienoyl-CoA | mitochondria | 5.3.3.8 | ECI1 or ECI2 | 10407780, 7775433
MAR03379: enoyl-CoA hydratase | H2O + trans-2-cis-8-tetradecadienoyl-CoA ⇌ (3S)-3-hydroxy-cis-8-tetradecenoyl-CoA | mitochondria | 4.2.1.17 | HADHA or ECHS1 or HADHB | 10407780, 7775433
MAR03380: 3-hydroxyacyl-CoA dehydrogenase | NAD+ + (3S)-3-hydroxy-cis-8-tetradecenoyl-CoA ⇌ H+ + NADH + 3-oxo-cis-8-tetradecenoyl-CoA | mitochondria | 1.1.1.35 | HADHA or HSD17B10 | 10407780, 7775433
MAR03388: phytanate-CoA ligase | ATP + CoA + (3S)-phytanic acid → AMP + PPi + 3(S)-phytanoyl-CoA | cytosol | 6.2.1.24 | - | 11356164
MAR03389: phytanate-CoA ligase | ATP + CoA + (3S)-phytanic acid → AMP + PPi + 3(S)-phytanoyl-CoA | peroxisome | 6.2.1.24 | SLC27A2 | 11356164
MAR03384: phytanoyl-CoA dioxygenase | AKG + O2 + 3(S)-phytanoyl-CoA → CO2 + succinate + 3(S)-2-hydroxyphytanoyl-CoA | peroxisome | 1.14.11.18 | PHYH | 8954107
MAR03385: 2-hydroxyacyl-CoA lyase (3(S)-2-hydroxyphytanoyl-CoA) | 3(S)-2-hydroxyphytanoyl-CoA ⇌ 2(S)-pristanal + formyl-CoA | peroxisome | 1.2.1.3 | HACL1 | 10468558
MAR03386: Long-Chain-Aldehyde Dehydrogenase | 2(S)-pristanal + H2O + NAD+ ⇌ 2 H+ + NADH + (2S)-pristanic acid | peroxisome | 1.2.1.48 | ALDH3A2 | 11356164, 9662422
MAR03387: long-chain-fatty-acid-CoA ligase | ATP + CoA + (2S)-pristanic acid → (2S)-pristanoyl-CoA + AMP + PPi | peroxisome | 6.2.1.3 | SLC27A2 | 11060359, 11356164
MAR05183: Fatty Acid Activation (C15), Peroxisomal | ATP + CoA + (2S)-pristanic acid → AMP + PPi + pristanoyl-CoA | peroxisome | - | SLC27A2 | 11591435, 10198260
MAR01600: Peroxisomal Lumped Long Chain Fatty Acid Oxidation | 3 CoA + 2 FAD + 3 H2O + 3 NAD+ + pristanoyl-CoA → acetyl-CoA + 2 FADH2 + 5 H+ + 3 NADH + 2 propanoyl-CoA + 4,8-dimethylnonanoyl-CoA | peroxisome | 3.1.4.17 | ACAA1 and ACOX3 and EHHADH and HSD17B4 | 11591435, 12814641, 15599942, 1679347, 7487879, 8188243
MAR00139: Carnitine Dimethyl Nonanoyl Transferase, Revsible, Peroxisomal | L-carnitine + 4,8-dimethylnonanoyl-CoA ⇌ 4,8-dimethylnonanoylcarnitine + CoA | peroxisome | 2.3.1.7 | CROT or CRAT | 15464416, 7829107
MAR01674: peroxisomal acyl-CoA thioesterase | H2O + pristanoyl-CoA → CoA + H+ + (2S)-pristanic acid | peroxisome | 3.1.2.2 | ACOT2 | 10944470
MAR05184: Fatty Acid Beta Oxidation (C15Br->C13Br), Peroxisomal | CoA + FAD + H2O + NAD+ + pristanoyl-CoA → 4,8,12-trimethyltridecanoyl-CoA + FADH2 + H+ + NADH + propanoyl-CoA | peroxisome | - | ACAA1 and ACOX3 and EHHADH and HSD17B4 | 11591435
MAR05108: Fatty Acid Beta Oxidation (C13Br->C11Br), Peroxisomal | 4,8,12-trimethyltridecanoyl-CoA + CoA + FAD + H2O + NAD+ → acetyl-CoA + FADH2 + H+ + NADH + 2,6,10-trimethyl undecanoyl-CoA | peroxisome | - | ACAA1 and ACOX3 and EHHADH and HSD17B4 | 11591435
MAR05028: Fatty Acid Beta Oxidation (C11Br->C9Br), Peroxisomal | CoA + FAD + H2O + NAD+ + 2,6,10-trimethyl undecanoyl-CoA → FADH2 + H+ + NADH + propanoyl-CoA + 4,8-dimethylnonanoyl-CoA | peroxisome | - | ACAA1 and ACOX3 and EHHADH and HSD17B4 | 11591435
MAR03390: leukotriene-B4 20-monooxygenase ((2R)-pristanic acid) | (2R)-pristanic acid + ATP + CoA → (2R)-pristanoyl-CoA + AMP + PPi | cytosol | 1.14.14.94 | - | 11356164
MAR03394: ELOVL fatty acid elongase (trans-2-cis,cis,cis-8,11,14-eicosatetraenoyl-CoA) | H+ + NADPH + trans-2-cis,cis,cis-8,11,14-eicosatetraenoyl-CoA ⇌ dihomo-gamma-linolenoyl-CoA + NADP+ | endoplasmic reticulum | 3.3.2.9 | ELOVL1 | 10970790
MAR03494: ELOVL fatty acid elongase (dihomo-gamma-linolenoyl-CoA) | dihomo-gamma-linolenoyl-CoA + H+ + malonyl-CoA → 3-oxo-docosa-cis,cis,cis-10,13,16-trienoyl-CoA + CO2 + CoA | endoplasmic reticulum | 2.3.1.199 | ELOVL5 or ELOVL1 or ELOVL6 or ELOVL2 | 10970790
MAR03495: ELOVL fatty acid elongase (3-oxo-docosa-cis,cis,cis-10,13,16-trienoyl-CoA) | 3-oxo-docosa-cis,cis,cis-10,13,16-trienoyl-CoA + H+ + NADPH ⇌ 3(S)-hydroxy-10,13,16-all-cis-docosatrienoyl-CoA + NADP+ | endoplasmic reticulum | 6.2.1.3 | ELOVL1 | 10970790
MAR03496: ELOVL fatty acid elongase (3(S)-hydroxy-10,13,16-all-cis-docosatrienoyl-CoA) | 3(S)-hydroxy-10,13,16-all-cis-docosatrienoyl-CoA ⇌ H2O + trans,cis,cis,cis-2,10,13,16-docosatetraenoyl-CoA | endoplasmic reticulum | 1.3.1.70 | ELOVL1 | 10970790
MAR03497: ELOVL fatty acid elongase (trans,cis,cis,cis-2,10,13,16-docosatetraenoyl-CoA) | H+ + NADPH + trans,cis,cis,cis-2,10,13,16-docosatetraenoyl-CoA ⇌ 10,13,16-docosatrienoyl-CoA + NADP+ | endoplasmic reticulum | 2.3.1.16 | ELOVL1 | 10970790
MAR03399: microsomal epoxide hydrolase ((6Z,9Z,12Z,15Z)-octadecatetraenoyl-CoA) | (6Z,9Z,12Z,15Z)-octadecatetraenoyl-CoA + H+ + malonyl-CoA → 3-keto-eicosa-8,11,14,17-all-cis-tetraenoyl-CoA + CO2 + CoA | endoplasmic reticulum | 3.3.2.9 | ELOVL5 or ELOVL1 or ELOVL6 or ELOVL2 | 10970790
MAR03401: ELOVL fatty acid elongase (3-keto-eicosa-8,11,14,17-all-cis-tetraenoyl-CoA) | 3-keto-eicosa-8,11,14,17-all-cis-tetraenoyl-CoA + H+ + NADPH ⇌ 3(S)-hydroxy-all-cis-8,11,14,17-eicosatetraenoyl-CoA + NADP+ | endoplasmic reticulum | 3.1.3.59 | ELOVL1 | 10970790
MAR03402: ELOVL fatty acid elongase (3(S)-hydroxy-all-cis-8,11,14,17-eicosatetraenoyl-CoA) | 3(S)-hydroxy-all-cis-8,11,14,17-eicosatetraenoyl-CoA ⇌ eicosa-(2E,8Z,11Z,14Z,17Z)-pentaenoyl-CoA + H2O | endoplasmic reticulum | 2.3.1.199 | ELOVL1 | 10970790
MAR03395: ELOVL fatty acid elongase (eicosa-(2E,8Z,11Z,14Z,17Z)-pentaenoyl-CoA) | eicosa-(2E,8Z,11Z,14Z,17Z)-pentaenoyl-CoA + H+ + NADPH ⇌ (8Z,11Z,14Z,17Z)-eicosatetraenoyl-CoA + NADP+ | endoplasmic reticulum | 2.3.1.199 | ELOVL1 | 10970790
MAR03500: ELOVL fatty acid elongase ((8Z,11Z,14Z,17Z)-eicosatetraenoyl-CoA) | (8Z,11Z,14Z,17Z)-eicosatetraenoyl-CoA + H+ + malonyl-CoA → 3-oxo-docosa-10,13,16,19-all-cis-tetraenoyl-CoA + CO2 + CoA | endoplasmic reticulum | 2.3.1.199 | ELOVL5 or ELOVL1 or ELOVL6 or ELOVL2 | 10970790
MAR03502: ELOVL fatty acid elongase (3-oxo-docosa-10,13,16,19-all-cis-tetraenoyl-CoA) | 3-oxo-docosa-10,13,16,19-all-cis-tetraenoyl-CoA + H+ + NADPH ⇌ 3(S)-hydroxy-docosa-10,13,16,19-all-cis-tetraenoyl-CoA + NADP+ | endoplasmic reticulum | 6.2.1.3 | ELOVL1 | 10970790
MAR03504: ELOVL fatty acid elongase | 3(S)-hydroxy-docosa-10,13,16,19-all-cis-tetraenoyl-CoA ⇌ H2O + trans,cis,cis,cis,cis-2,10,13,16,19-docosapentaenoyl-CoA | endoplasmic reticulum | 2.3.1.199 | ELOVL1 | 10970790
MAR03499: ELOVL fatty acid elongase | H+ + NADPH + trans,cis,cis,cis,cis-2,10,13,16,19-docosapentaenoyl-CoA ⇌ 10,13,16,19-docosatetraenoyl-CoA + NADP+ | endoplasmic reticulum | 1.1.1.35 | ELOVL1 | 10970790
MAR03516: ELOVL fatty acid elongase (10,13,16,19-docosatetraenoyl-CoA) | 10,13,16,19-docosatetraenoyl-CoA + H+ + malonyl-CoA → 3-oxo-tetracosa-12,15,18,21-all-cis-tetraenoyl-CoA + CO2 + CoA | endoplasmic reticulum | 2.3.1.199 | ELOVL5 or ELOVL1 or ELOVL6 or ELOVL2 | 10970790
MAR03518: ELOVL fatty acid elongase (3-oxo-tetracosa-12,15,18,21-all-cis-tetraenoyl-CoA) | 3-oxo-tetracosa-12,15,18,21-all-cis-tetraenoyl-CoA + H+ + NADPH ⇌ 3(S)-hydroxy-tetracosa-12,15,18,21-all-cis-tetraenoyl-CoA + NADP+ | endoplasmic reticulum | 2.3.1.199 | ELOVL1 | 10970790
MAR03474: ELOVL fatty acid elongase (3-oxo-tetracosa-9,12,15,18-all-cis-tetraenoyl-CoA) | 3-oxo-tetracosa-9,12,15,18-all-cis-tetraenoyl-CoA + H+ + NADPH ⇌ 3(S)-hydroxy-tetracosa-12,15,18,21-all-cis-tetraenoyl-CoA + NADP+ | endoplasmic reticulum | 6.2.1.3 | ELOVL1 | 10970790
MAR03479: ELOVL fatty acid elongase | 3(S)-hydroxy-tetracosa-12,15,18,21-all-cis-tetraenoyl-CoA ⇌ 2-trans-9,12,15,18-all-cis-tetracosapentaenoyl-CoA + H2O | endoplasmic reticulum | 2.3.1.199 | ELOVL1 | 10970790
MAR03442: ELOVL fatty acid elongase (2-trans-9,12,15,18-all-cis-tetracosapentaenoyl-CoA) | 2-trans-9,12,15,18-all-cis-tetracosapentaenoyl-CoA + H+ + NADPH ⇌ (9Z,12Z,15Z,18Z)-tetracosatetraenoyl-CoA + NADP+ | endoplasmic reticulum | 2.3.1.199 | ELOVL1 | 10970790
MAR03535: ELOVL fatty acid elongase | 3(S)-hydroxy-tetracosa-12,15,18,21-all-cis-tetraenoyl-CoA ⇌ H2O + trans,cis,cis,cis,cis-2,12,15,18,21-tetracosapentaenoyl-CoA | endoplasmic reticulum | 2.3.1.199 | ELOVL1 | 10970790
MAR03507: ELOVL fatty acid elongase | H+ + NADPH + trans,cis,cis,cis,cis-2,12,15,18,21-tetracosapentaenoyl-CoA ⇌ 12,15,18,21-tetracosatetraenoyl-CoA + NADP+ | endoplasmic reticulum | 2.3.1.199 | ELOVL1 | 10970790
MAR03404: long-chain-aldehyde dehydrogenase ((5Z,8Z,11Z,14Z,17Z)-eicosapentaenoyl-CoA) | (5Z,8Z,11Z,14Z,17Z)-eicosapentaenoyl-CoA + H+ + malonyl-CoA → 3-oxo-docosa-7,10,13,16,19-all-cis-pentaenoyl-CoA + CO2 + CoA | endoplasmic reticulum | 1.2.1.48 | ELOVL5 or ELOVL1 or ELOVL6 or ELOVL2 | 10970790
MAR03405: ELOVL fatty acid elongase (3-oxo-docosa-7,10,13,16,19-all-cis-pentaenoyl-CoA) | 3-oxo-docosa-7,10,13,16,19-all-cis-pentaenoyl-CoA + H+ + NADPH ⇌ 3(S)-hydroxy-docosa-7,10,13,16,19-all-cis-pentaenoyl-CoA + NADP+ | endoplasmic reticulum | 6.2.1.24 | ELOVL1 | 10970790